Pyruvate metabolism in an organism or community that the file does not name
Subsystem of lane122s000529_megahit (franciscozorrilla/soil_auxo), a genome-scale metabolic model of an organism or community that the file does not name. It holds 13 reactions and 14 genes.
The model file names no subsystems; reactions are grouped by the subsystem or pathway that their identifiers have in BiGG, VMH, KEGG or MetaCyc, so a group may be only a fragment of its pathway.

reaction | equation | compartment | EC | gene rule | PMID
ACKr: Acetate kinase | Acetate + ATP <-> Acetyl phosphate + ADP | cytosol | 2.7.2.1, 2.7.2.15 | k141_267_flag_0_multi_11_9837_len_20360_14 | -
PTAr: Phosphotransacetylase | Acetyl-CoA + Phosphate <-> Acetyl phosphate + Coenzyme A | cytosol | 2.3.1.8 | k141_161_flag_1_multi_12_0000_len_33050_2 | -
ACS: Acetyl-CoA synthetase | Acetate + ATP + Coenzyme A -> Acetyl-CoA + AMP + Diphosphate | cytosol | 6.2.1.1 | k141_392_flag_1_multi_11_0000_len_13774_11 or k141_647_flag_0_multi_11_9972_len_87036_5 | -
ACALD: Acetaldehyde dehydrogenase (acetylating) | Acetaldehyde + Coenzyme A + Nicotinamide adenine dinucleotide <-> Acetyl-CoA + H+ + Nicotinamide adenine dinucleotide - reduced | cytosol | 1.2.1.10 | k141_561_flag_1_multi_11_0000_len_44678_25 | -
SUCOAACTr: Succinyl-CoA:acetate CoA transferase | Acetate + Succinyl-CoA <-> Acetyl-CoA + Succinate | cytosol | 2.8.3.18 | k141_704_flag_1_multi_11_0000_len_32821_19 | -
LALDO: D-Lactaldehyde NAD+ oxidoreductase (glutathione-formylating) | Reduced glutathione + D-Lactaldehyde + Nicotinamide adenine dinucleotide <-> H+ + (R)-S-Lactoylglutathione + Nicotinamide adenine dinucleotide - reduced | cytosol | - | - | -
LacR: Lactate racemase | L-Lactate <-> D-Lactate | cytosol | 5.1.2.1 | - | -
NAabcO: Sodium transport out via ABC system | ATP [cytosol] + H2O [cytosol] + Sodium [cytosol] -> ADP [cytosol] + H+ [cytosol] + Sodium [extracellular space] + Phosphate [cytosol] | several | 3.6.3.15, 3.6.3.7 | k141_419_flag_1_multi_10_0000_len_27009_10 | -
OAADC: Oxaloacetate decarboxylase | H+ + Oxaloacetate -> CO2 + Pyruvate | cytosol | 1.1.1.38, 1.1.1.40, 4.1.1.3 | k141_261_flag_1_multi_10_0000_len_30587_7 | -
PFOR: Pyruvate flavodoxin oxidoreductase | Coenzyme A + Flavodoxin (oxidized) - obsolete + H+ + Pyruvate -> Acetyl-CoA + CO2 + Flavodoxin (reduced) - obsolete | cytosol | 1.2.7.-, 1.2.7.1 | k141_192_flag_1_multi_10_0000_len_43424_44 | -
PYRDC: Pyruvate decarboxylase | H+ + Pyruvate -> Acetaldehyde + CO2 | cytosol | 4.1.1.1 | k141_536_flag_0_multi_9_9922_len_15089_3 | -
ALCD2ir: Alcohol dehydrogenase  reverse rxn  acetaldehyde   ethanol | Acetaldehyde + H+ + Nicotinamide adenine dinucleotide - reduced <-> Ethanol + Nicotinamide adenine dinucleotide | cytosol | 1.1.1.1, 1.1.1.71 | k141_239_flag_1_multi_12_0000_len_6307_8 | -
ALCD2x: Alcohol dehydrogenase (ethanol) | Ethanol + Nicotinamide adenine dinucleotide <-> Acetaldehyde + H+ + Nicotinamide adenine dinucleotide - reduced | cytosol | 1.1.1.1, 1.1.1.71 | k141_497_flag_1_multi_11_0000_len_13941_12 or k141_497_flag_1_multi_11_0000_len_13941_15 or k141_549_flag_1_multi_10_0000_len_9522_4 | -